# Cardiolipin Biosynthesis CL(16:0/18:0/18:1(11Z)/18:0) (SMP0027124, PW028001)

Organism: Homo sapiens
Category: Metabolic

## Summary
Cardiolipin (CL) is an important component of the inner mitochondrial membrane where it constitutes about 20% of the total lipid composition. It is essential for the optimal function of numerous enzymes that are involved in mitochondrial energy metabolism. (Wikipedia) Cardiolipin biosynthesis occurs mainly in the mitochondria, but there also exists an alternative synthesis route for CDP-diacylglycerol that takes place in the endoplasmic reticulum. This second route may supplement this pathway. All membrane-localized enzymes are coloured dark green in the image. First, dihydroxyacetone phosphate (or glycerone phosphate) from glycolysis is used by the cytosolic enzyme glycerol-3-phosphate dehydrogenase [NAD(+)] to synthesize sn-glycerol 3-phosphate. Second, the mitochondrial outer membrane enzyme glycerol-3-phosphate acyltransferase esterifies an acyl-group to the sn-1 position of sn-glycerol 3-phosphate to form 1-acyl-sn-glycerol 3-phosphate (lysophosphatidic acid or LPA). Third, the enzyme 1-acyl-sn-glycerol-3-phosphate acyltransferase converts LPA into phosphatidic acid (PA or 1,2-diacyl-sn-glycerol 3-phosphate) by esterifying an acyl-group to the sn-2 position of the glycerol backbone. PA is then transferred to the inner mitochondrial membrane to continue cardiolipin synthesis. Fourth, magnesium-dependent phosphatidate cytidylyltransferase catalyzes the conversion of PA into CDP-diacylglycerol. Fifth, CDP-diacylglycerol--glycerol-3-phosphate 3-phosphatidyltransferase synthesizes phosphatidylglycerophosphate (PGP). Sixth, phosphatidylglycerophosphatase and protein-tyrosine phosphatase dephosphorylates PGP to form phosphatidylglycerol (PG). Last, cardiolipin synthase catalyzes the synthesis of cardiolipin by transferring a phosphatidyl group from a second CDP-diacylglycerol to PG. It requires a divalent metal cation cofactor.

## Proteins
Phosphatidate cytidylyltransferase 2 (CDS2, O95674); Cardiolipin synthase (CRLS1, Q9UJA2); CDP-diacylglycerol--glycerol-3-phosphate 3-phosphatidyltransferase, mitochondrial (PGS1, Q32NB8); Glycerol-3-phosphate acyltransferase 1, mitochondrial (GPAM, Q9HCL2); Glycerol-3-phosphate dehydrogenase [NAD(+)], cytoplasmic (GPD1, P21695); Phosphatidylglycerophosphatase and protein-tyrosine phosphatase 1 (PTPMT1, Q8WUK0); 1-acyl-sn-glycerol-3-phosphate acyltransferase epsilon (AGPAT5, Q9NUQ2)

## Metabolites
CDP-DG(16:0/18:0); CDP-DG(18:1(11Z)/18:0); CL(16:0/18:0/18:1(11Z)/18:0); Coenzyme A; Cytidine monophosphate; Cytidine triphosphate; Dihydroxyacetone phosphate; Glycerol 3-phosphate; Hydrogen Ion; LPA(16:0/0:0); NAD; NADH; PA(16:0/18:0); PG(16:0/18:0); PGP(16:0/18:0); Palmityl-CoA; Phosphate; Pyrophosphate; Stearoyl-CoA; Water

## Steps
1. NADH + Dihydroxyacetone phosphate + Hydrogen Ion => NAD + Glycerol 3-phosphate; enzyme: Glycerol-3-phosphate dehydrogenase [NAD(+)], cytoplasmic (GPD1)
2. Palmityl-CoA + Glycerol 3-phosphate => Coenzyme A + LPA(16:0/0:0); enzyme: Glycerol-3-phosphate acyltransferase 1, mitochondrial (GPAM)
3. Stearoyl-CoA + LPA(16:0/0:0) => Coenzyme A + PA(16:0/18:0); enzyme: 1-acyl-sn-glycerol-3-phosphate acyltransferase epsilon (AGPAT5)
4. Cytidine triphosphate + PA(16:0/18:0) => CDP-DG(16:0/18:0) + Pyrophosphate; enzyme: Phosphatidate cytidylyltransferase 2 (CDS2); EC 2.7.7.41
5. CDP-DG(16:0/18:0) + Glycerol 3-phosphate => Cytidine monophosphate + PGP(16:0/18:0); enzyme: CDP-diacylglycerol--glycerol-3-phosphate 3-phosphatidyltransferase, mitochondrial (PGS1); EC 2.7.8.5
6. Water + PGP(16:0/18:0) => PG(16:0/18:0) + Phosphate; enzyme: Phosphatidylglycerophosphatase and protein-tyrosine phosphatase 1 (PTPMT1)
7. CDP-DG(18:1(11Z)/18:0) + PG(16:0/18:0) => Cytidine monophosphate + CL(16:0/18:0/18:1(11Z)/18:0); enzyme: Cardiolipin synthase (CRLS1)

## Linked pathways
Glycolysis via Dihydroxyacetone phosphate

## References
PMID 16678169, PMID 21173190, PMID 22409430, PMID 18238778, PMID 16460752, PMID 24549054, PMID 7772607, PMID 14702039, PMID 17974005